filtered-Reactions.tbl (DriesClose/Validation-PaRMMoSaHN): thiazole component of thiamine diphosphate biosynthesis II
Organism: an organism or community that the file does not name
3 reactions and 5 genes.

- Pyruvate + H+ + Glyceraldehyde3-phosphate => CO2 + 1-deoxy-D-xylulose5-phosphate in the cytosol. 1-Deoxy-D-xylulose-5-phosphate pyruvate-lyase (carboxylating) (EC 2.2.1.7, 4.1.3.37), encoded by BPNJPA_06715 or BPNJPA_15530.
- L-Cysteine + a [ThiI sulfur-carrier protein]-L-cysteine => L-Alanine + a ThiI persulfide in the cytosol. RXN-9787 (EC 2.8.1.7), encoded by BPNJPA_06095 or BPNJPA_06940 or BPNJPA_11860.
- 2 Reducedferredoxin + a ThiI persulfide + Adenylated-ThiS-Proteins => AMP + 2 Oxidizedferredoxin + a [ThiI sulfur-carrier protein]-L-cysteine + C-terminal Gly-NH-CH(2)-C(O)SH residue in the cytosol. RXN-9788 (EC 2.8.1.7), encoded by BPNJPA_06095 or BPNJPA_06940 or BPNJPA_11860.